iCN718 strain model 470.1869: Extracellular exchange
Organism: Acinetobacter baumannii strain 470.1869
119 reactions.

Boundary reactions, extracellular space, both ways: CO2; Sodium; Nitrite; O2; H+; Maltose C12H22O11; D-Fructose; D-Glucose; D Gluconate C6H11O7; D-Mannitol; N-Acetyl-D-glucosamine; Sucrose C12H22O11; Trehalose; D-Glycerate 2-phosphate; 3-Phospho-D-glycerate; Acetate; 2-Oxoglutarate; Citrate; Formate; Fumarate; Succinate; Isocitrate; L-Malate; Glycolate C2H3O3; Nitrate; Phosphate; Sulfate; L-Alanine; L-Arginine; L-Asparagine; L-Aspartate; L-Cysteine; D-Alanine; D-Glutamate; L-Glutamine; L-Glutamate; Glycine; L-Histidine; L-Isoleucine; L-Leucine; L-Lysine; L-Methionine; L-Phenylalanine; L-Proline; L-Serine; L-Threonine; L-Tryptophan; L-Tyrosine; L-Valine; D-Serine; Ornithine; Putrescine; Spermidine; Urea CH4N2O; Choline C5H14NO; Adenosine; Cytidine; Deoxyadenosine; Deoxycytidine; Deoxyguanosine; Thymidine C10H14N2O5; Deoxyuridine; Guanosine; Uridine; Cytosine; Xanthine; Uracil; Taurine C2H7NO3S; Ethanolamine; Glycine betaine; Benzoate; Ammonium; Chloride; Magnesium; H2O; L-Arabinose; D-Glucarate; D-Galactose; D-Mannose; Galactitol; D-Sorbitol; Glycerol; L-Fucose; D-Gluconate; Glycerol 3-phosphate; D-Xylose; L-Lactate; D-Glucose 6-phosphate; D-Ribose; L-Rhamnose; Melibiose C12H22O11; D-Aspartate; D-Glucosamine; 1,3-Propanediol; 2-Oxobutanoate; L-tartrate; D-Glucose 1-phosphate; D-Fructose 6-phosphate; Beta Methylglucoside C7H14O6; Ribitol; Maltotriose C18H32O16; Myo-Inositol; Propionate (n-C3:0); D-Galactarate; Glyoxylate; Inosine; Gly glu L C7H11N2O5; Acetoacetate; N-Acetyl-D-mannosamine; D-Malate; 4 Hydroxyphenylacetic acid C8H8O3; 3 Hydroxyphenylacetic acid C8H8O3; Tyramine; D-Allose; L-Lyxose; Pyruvate; D-Galacturonate; Phenethylamine; Lactose C12H22O11.